AGORA2 Klebsiella pneumoniae subsp pneumoniae KPNIH22: Benzoate degradation
Organism: Klebsiella pneumoniae subsp pneumoniae KPNIH22
19 reactions and 27 genes.
Reactions are grouped by the subsystem they have in other AGORA2 strains.

- Muconolactone <-> 5-Oxo-4,5-dihydrofuran-2-acetate in the cytoplasm. 2-Oxo-2,5-dihydrofuran-5-acetate delta3-delat2-isomerase (EC 5.3.3.4), encoded by KPNIH22_RS15505. MetaNetX MNXR3657.
- 5-Oxo-4,5-dihydrofuran-2-acetate + H2O -> 3-Oxoadipate + H+ in the cytoplasm. 3-oxoadipate enol-lactone hydrolase (EC 3.1.1.24), encoded by KPNIH22_RS18955. MetaNetX MNXR4008.
- 2-Hydroxymuconate <-> 4-Oxalocrotonate in the cytoplasm. 4-oxalocrotonate tautomerase (EC 5.3.2.6), encoded by KPNIH22_RS05990. MetaNetX MNXR59574.
- Protocatechuate + O2 -> 3-Carboxy-cis,cis-muconate + 2 H+ in the cytoplasm. protocatechuate 3,4-dioxygenase (EC 1.13.11.3), encoded by KPNIH22_RS15885 or KPNIH22_RS15880. MetaNetX MNXR4119.
- 2-Carboxy-2,5-dihydro-5-oxofuran-2-acetate <-> 3-Carboxy-cis,cis-muconate + H+ in the cytoplasm. 2-Carboxy-2,5-dihydro-5-oxofuran-2-acetate lyase (decyclizing) (EC 5.5.1.2), encoded by KPNIH22_RS18950 or WP_004151557.1. MetaNetX MNXR3655.
- benzoate + H+ + NADH + O2 -> cis-1,2-dihydroxycyclohexa-3,5-diene-1-carboxylate + NAD+ in the cytoplasm. benzoate 1,2-dioxygenase (EC 1.14.12.10), encoded by KPNIH22_RS15490 or KPNIH22_RS15495 or WP_004151769.1. MetaNetX MNXR986.
- cis-1,2-dihydroxycyclohexa-3,5-diene-1-carboxylate + NAD+ -> Catechol + CO2 + H+ + NADH in the cytoplasm. 1,2-dihydrodihydroxybenzoate dehydrogenase (EC 1.3.1.25), encoded by KPNIH22_RS15480 or WP_002893888.1. MetaNetX MNXR989.
- Catechol + O2 -> cis,cis-Muconate + H+ in the cytoplasm. catechol 1,2-dioxygenase (EC 1.13.11.1), encoded by WP_002906469.1 or KPNIH22_RS15500 or KPNIH22_RS15500 or WP_002906469.1. MetaNetX MNXR1048.
- cis,cis-Muconate + H+ <-> mucolactone in the cytoplasm. muconate cycloisomerase (EC 5.5.1.1), encoded by KPNIH22_RS15510 or WP_004151233.1. MetaNetX MNXR3656.
- benzoate + H+ + NADPH + O2 -> cis-1,2-dihydroxycyclohexa-3,5-diene-1-carboxylate + NADP+ in the cytoplasm. Benzoate 1,2-dioxygenase, NADP (EC 1.14.12.10), encoded by KPNIH22_RS15490 or KPNIH22_RS15495 or WP_004151769.1. MetaNetX MNXR16233.
- H+ + NADH + O2 + Toluate -> cis-1,2-Dihydroxy-4-methylcyclohexa-3,5-diene-1-carboxylate + NAD+ in the cytoplasm. benzoate 1,2-dioxygenase, encoded by KPNIH22_RS06650.
- Benzoylformate + H+ <-> Benzaldehyde + CO2 in the cytoplasm. benzoylformate carboxy-lyase, encoded by KPNIH22_RS06660 or KPNIH22_RS10245.
- benzoate + H+ + NADH + O2 -> 1,2-Dihydroxycyclohexa-3,5-diene-1-carboxylate + NAD+ in the cytoplasm. benzoate,NADH:oxygen oxidoreductase (1,2-hydroxylating), encoded by WP_004151769.1.
- H+ + m-toluate + NADH + O2 -> 1,6-Dihydroxy-5-methylcyclohexa-2,4-dienecarboxylate + NAD+ in the cytoplasm. benzoate 1,2-dioxygenase, encoded by KPNIH22_RS06650.
- 4-Carboxy-2-hydroxymuconate semialdehyde + H2O <-> 4-Carboxy-2-oxo-4-pentenoate + Formate + H+ in the cytoplasm. 4-Carboxy-2-hydroxymuconate semialdehyde Hydrolase, encoded by KPNIH22_RS01990.
- 2-Carboxy-2,5-dihydro-5-oxofuran-2-acetate + H+ -> 5-Oxo-4,5-dihydrofuran-2-acetate + CO2 in the cytoplasm. 4-carboxymuconolactone decarboxylase (EC 4.1.1.44), encoded by WP_002882947.1 or KPNIH22_RS11495 or WP_004143067.1 or WP_002916291.1 or KPNIH22_RS19535 or KPNIH22_RS17935 or KPNIH22_RS18960. MetaNetX MNXR228.
- 3-Chlorocatechol + O2 <-> 2-Chloro-cis,cis-muconate + 2 H+ in the cytoplasm. catechol:oxygen 1,2-oxidoreductase, encoded by WP_002906469.1 or KPNIH22_RS15500.
- O2 + 3,4,6-Trichlorocatechol <-> 2 H+ + 2,3,5-Trichloro-cis,cis-muconate in the cytoplasm. catechol:oxygen 1,2-oxidoreductase, encoded by WP_002906469.1 or KPNIH22_RS15500.
- 4-Chlorocatechol + O2 <-> 3-Chloro-cis,cis-muconate + 2 H+ in the cytoplasm. catechol 1,2-dioxygenase, encoded by WP_002906469.1 or KPNIH22_RS15500.